Butanoate metabolism in Janibacter melonis
Subsystem of 262209.27 (emmamglass/ProbioticsAndWomensHealth), a genome-scale metabolic model of Janibacter melonis. It holds 5 reactions and 4 genes.
The model file names no subsystems; reactions are grouped by the subsystem or pathway that their identifiers have in BiGG, VMH, KEGG or MetaCyc, so a group may be only a fragment of its pathway.
The model names genes by KEGG entries, such as rca:Rcas_3773. These are probably homologs, not this organism's own genes.

1. RXN-8889, EC 2.8.3.-
   4-Hydroxybutanoate + Acetyl-CoA <-> Acetate + 4-Hydroxybutyryl-CoA  (cytosol)
   Genes: rca:Rcas_3773

2. Maleate cis-trans-isomerase, EC 5.2.1.1
   Maleate <-> Fumarate  (cytosol)
   Genes: jme:EEW87_000030

3. (R,R)-Butane-2,3-diol:NAD+ oxidoreductase, EC 1.1.1.4
   BDOH + NAD <-> ACTN + NADH + H+  (cytosol)
   Genes: nno:NONO_c28590

4. (R)-Acetoin:NAD+ oxidoreductase, EC 1.1.1.303
   (-)-acetoin + NAD <-> DTYL + NADH + H+  (cytosol)
   Genes: nno:NONO_c28590

5. butanal dehydrogenase, EC 1.2.1.10, 1.2.1.57, 1.2.1.87
   Butanal + NAD + CoA <-> NADH + H+ + Butyryl-CoA  (cytosol)
   Genes: jme:EEW87_015410